One subsystem of Lactobacillus taiwanensis strain 111z (Tjmoutinho/Lactobacillus), a genome-scale metabolic model of Lactobacillus taiwanensis: 37 reactions and 33 genes.
The model file names no subsystems; reactions are grouped by the subsystem or pathway that their identifiers have in BiGG, VMH, KEGG or MetaCyc, so a group may be only a fragment of its pathway.

reaction | equation | compartment | EC | gene rule | PMID
ATP:CMP phosphotransferase | ATP + CMP + H+ ⇌ ADP + CDP | cytosol | 2.7.4.14, 2.7.4.25 | 508451_._16_._peg_._776 | -
2'-Deoxycytidine diphosphate:oxidized-thioredoxin 2'-oxidoreductase | CDP + trdrd → H2O + dCDP + trdox | cytosol | 1.17.4.1 | 508451_._16_._peg_._1523 | -
ATP:dCMP phosphotransferase | ATP + H+ + dCMP ⇌ ADP + dCDP | cytosol | 2.7.4.14, 2.7.4.25 | 508451_._16_._peg_._776 | -
NADPH:oxidized-thioredoxin oxidoreductase | NADPH + H+ + trdox ⇌ NADP + trdrd | cytosol | 1.6.4.5, 1.8.1.9 | 508451_._16_._peg_._1285 or 508451_._16_._peg_._1897 | -
2'-Deoxyuridine 5'-triphosphate:oxydized-thioredoxin 2'-oxidoreductase | CTP + trdrd → H2O + dCTP + trdox | cytosol | 1.17.4.2 | 508451_._16_._peg_._1751 | -
dCTP aminohydrolase (dUMP-forming) | 2 H2O + dCTP ⇌ PPi + NH3 + H+ + dUMP | cytosol | 3.5.4.30 | 508451_._16_._peg_._48 | -
ATP:deoxyuridine 5'-phosphotransferase | ATP + Deoxyuridine ⇌ ADP + H+ + dUMP | cytosol | 2.7.1.21 | 508451_._16_._peg_._1632 | -
ATP:dUMP phosphotransferase | ATP + H+ + dUMP ⇌ ADP + dUDP | cytosol | 2.7.4.4, 2.7.4.9 | 508451_._16_._peg_._613 | -
5,10-Methylenetetrahydrofolate:dUMP C-methyltransferase | 5-10-Methylenetetrahydrofolate + dUMP → dTMP + Dihydrofolate | cytosol | 2.1.1.45 | 508451_._16_._peg_._541 | -
ATP:thymidine 5'-phosphotransferase | ATP + Thymidine ⇌ ADP + H+ + dTMP | cytosol | 2.7.1.21 | 508451_._16_._peg_._1632 | -
ATP:dTMP phosphotransferase | ATP + H+ + dTMP ⇌ ADP + dTDP | cytosol | 2.7.4.12, 2.7.4.13, 2.7.4.9 | 508451_._16_._peg_._1827 | -
2'-Deoxyuridine 5'-triphosphate:oxydized-thioredoxin 2'-oxidoreductase | UTP + trdrd → H2O + dUTP + trdox | cytosol | 1.17.4.2 | 508451_._16_._peg_._1751 | -
dUTP nucleotidohydrolase | H2O + dUTP → PPi + 2 H+ + dUMP | cytosol | 3.6.1.19, 3.6.1.23 | 508451_._16_._peg_._1790 | -
2'-Deoxyuridine 5'-diphosphate:oxidized-thioredoxin 2'-oxidoreductase | UDP + trdrd → H2O + dUDP + trdox | cytosol | 1.17.4.1 | 508451_._16_._peg_._1523 | -
dCMP aminohydrolase | H2O + H+ + dCMP → NH3 + dUMP | cytosol | 3.5.4.12 | 508451_._16_._peg_._950 | -
Orotidine-5'-phosphate:diphosphate phospho-alpha-D-ribosyl-transferase | PRPP + Orotate → PPi + H+ + Orotidylic acid | cytosol | 2.4.2.10 | 508451_._16_._peg_._2 | -
orotidine-5'-phosphate carboxy-lyase (UMP-forming) | H+ + Orotidylic acid → CO2 + UMP | cytosol | 4.1.1.23 | 508451_._16_._peg_._3 | -
GTP:uridine 5'-phosphotransferase | GTP + Uridine ⇌ GDP + H+ + UMP | cytosol | 2.7.1.48 | 508451_._16_._peg_._1151 | -
ATP:UMP phosphotransferase | ATP + H+ + UMP ⇌ ADP + UDP | cytosol | 2.7.4.14, 2.7.4.22, 2.7.4.4 | 508451_._16_._peg_._833 or 508451_._16_._peg_._613 | -
ATP:uridine 5'-phosphotransferase | ATP + Uridine ⇌ ADP + H+ + UMP | cytosol | 2.7.1.48 | 508451_._16_._peg_._1151 | -
ITP:uridine 5'-phosphotransferase | ITP + Uridine ⇌ H+ + IDP + UMP | cytosol | 2.7.1.48 | 508451_._16_._peg_._1151 | -
ITP:cytidine 5'-phosphotransferase | ITP + Cytidine ⇌ CMP + H+ + IDP | cytosol | 2.7.1.48 | 508451_._16_._peg_._776 | -
(S)-Dihydroorotate amidohydrolase | H2O + S-Dihydroorotate ⇌ H+ + N-Carbamoyl-L-aspartate | cytosol | 3.5.2.3 | 508451_._16_._peg_._7 | -
GTP:cytidine 5'-phosphotransferase | GTP + Cytidine ⇌ GDP + CMP + H+ | cytosol | 2.7.1.-, 2.7.1.48 | 508451_._16_._peg_._1151 | -
2',3'-Cyclic CMP 3'-nucleotidohydrolase | H2O + 2',3'-Cyclic CMP → H+ + 3'-CMP | cytosol | 3.1.4.16 | 508451_._16_._peg_._763 | -
2',3'-Cyclic UMP 3'-nucleotidohydrolase | H2O + 2',3'-Cyclic UMP → H+ + 3'-UMP | cytosol | 3.1.4.16 | 508451_._16_._peg_._763 | -
UTP:L-glutamine amido-ligase (ADP-forming) | H2O + ATP + L-Glutamine + UTP → ADP + Phosphate + L-Glutamate + CTP + 2 H+ | cytosol | 6.3.4.2 | 508451_._16_._peg_._926 | -
UTP:ammonia ligase(ADP-forming) | ATP + NH3 + UTP ⇌ ADP + Phosphate + CTP + 2 H+ | cytosol | 6.3.4.2 | 508451_._16_._peg_._926 | -
hydrogen-carbonate:L-glutamine amido-ligase (ADP-forming, carbamate-phosphorylating) | H2O + 2 ATP + L-Glutamine + H2CO3 → 2 ADP + Phosphate + L-Glutamate + 2 H+ + Carbamoylphosphate | cytosol | 6.3.5.5 | (508451_._16_._peg_._8 or 508451_._16_._peg_._85) and (508451_._16_._peg_._86 or 508451_._16_._peg_._9) | -
Carbamoyl-phosphate:L-aspartate carbamoyltransferase | L-Aspartate + Carbamoylphosphate → Phosphate + H+ + N-Carbamoyl-L-aspartate | cytosol | 2.1.3.2 | 508451_._16_._peg_._6 | -
ATP:cytidine 5'-phosphotransferase | ATP + Cytidine ⇌ ADP + CMP + H+ | cytosol | 2.7.1.-, 2.7.1.213, 2.7.1.48 | 508451_._16_._peg_._1151 | -
UTP:cytidine 5'-phosphotransferase | UTP + Cytidine ⇌ UDP + CMP + H+ | cytosol | 2.7.1.48 | 508451_._16_._peg_._1151 | -
Deoxycytidine aminohydrolase | H2O + H+ + Deoxycytidine → NH3 + Deoxyuridine | cytosol | 3.5.4.14, 3.5.4.5 | 508451_._16_._peg_._48 or 508451_._16_._peg_._620 | -
Cytidine aminohydrolase | H2O + H+ + Cytidine → NH3 + Uridine | cytosol | 3.5.4.5 | 508451_._16_._peg_._48 or 508451_._16_._peg_._620 | -
Uridine:phosphate alpha-D-ribosyltransferase | Phosphate + Uridine ⇌ Uracil + Ribose 1-phosphate | cytosol | 2.4.2.2, 2.4.2.3 | 508451_._16_._peg_._55 or 508451_._16_._peg_._56 | -
uracil hydro-lyase (adding D-ribose 5-phosphate;pseudouridine-5'-phosphate-forming) | Uracil + ribose-5-phosphate → H2O + Pseudouridine 5'-phosphate | cytosol | 3.2.-.-, 4.2.1.70 | 508451_._16_._peg_._1659 and 508451_._16_._peg_._773 and 508451_._16_._peg_._84 | -
UMP:diphosphate phospho-alpha-D-ribosyltransferase | Uracil + PRPP → PPi + H+ + UMP | cytosol | 2.4.2.9 | (508451_._16_._peg_._10 or 508451_._16_._peg_._5) and 508451_._16_._peg_._1636 | -

Subsystem: Pyrimidine metabolism